Saccharomyces cerevisiae-M-839.6428285154686 (SandraCastilloPriego/CarveFungi): Inositol phosphate metabolism
Organism: Saccharomyces cerevisiae
14 reactions and 11 genes.
The model file names no subsystems; reactions are grouped by the subsystem or pathway that their identifiers have in BiGG, VMH, KEGG or MetaCyc, so a group may be only a fragment of its pathway.

1. ATP:1-Phosphatidyl-1D-myo-inositol 4-phosphotransferase (2.7.1.67)
   ATP(4-) + 1-phosphatidyl-1D-myo-inositol(1-) → ADP(3-) + H+ + 1-phosphatidyl-1D-myo-inositol 4-phosphate(3-)  (nucleus)
   Genes: NP_013408.1
   KEGG R03361

2. ATP:1-phosphatidyl-1D-myo-inositol-4-phosphate 5-phosphotransferase (2.7.1.68)
   ATP(4-) + 1-phosphatidyl-1D-myo-inositol 4-phosphate(3-) → ADP(3-) + H+ + 1-phosphatidyl-1D-myo-inositol 4,5-bisphosphate(5-)  (nucleus)
   Genes: NP_010494.1
   KEGG R03469

3. CDP-diacylglycerol:myo-inositol 3-phosphatidyltransferase (2.7.8.11)
   CDP-diacylglycerol(2-) + myo-Inositol → CMP(2-) + H+ + 1-phosphatidyl-1D-myo-inositol(1-)  (endoplasmic reticulum)
   KEGG R01802

4. ATP:1-phosphatidyl-1D-myo-inositol 3-phosphotransferase (2.7.1.137|2.7.1.154), EC 2.7.11.1
   ATP(4-) + 1-phosphatidyl-1D-myo-inositol(1-) → ADP(3-) + H+ + 1-phosphatidyl-1D-myo-inositol 3-phosphate(3-)  (endoplasmic reticulum)
   KEGG R03362

5. ATP:1-phosphatidyl-1D-myo-inositol 3-phosphotransferase (2.7.1.137|2.7.1.154), EC 2.7.11.1
   ATP(4-) + 1-phosphatidyl-1D-myo-inositol(1-) → ADP(3-) + H+ + 1-phosphatidyl-1D-myo-inositol 3-phosphate(3-)  (cytosol)
   Genes: NP_013341.1 or NP_009465.2
   KEGG R03362

6. ATP:1-phosphatidyl-1D-myo-inositol-3-phosphate 5-phosphotransferase (2.7.1.150)
   ATP(4-) + 1-phosphatidyl-1D-myo-inositol 3-phosphate(3-) → ADP(3-) + H+ + 1-phosphatidyl-1D-myo-inositol 3,5-bisphosphate(5-)  (cytosol)
   Genes: NP_116674.2
   KEGG R05802

7. 1-Phosphatidyl-1D-myo-inositol 3-phosphate 3-phosphohydrolase (3.1.3.64|3.1.3.67)
   H2O + 1-phosphatidyl-1D-myo-inositol 3-phosphate(3-) → phosphate + 1-phosphatidyl-1D-myo-inositol(1-)  (cytosol)
   Genes: NP_012644.1 or NP_014271.3
   KEGG R03363

8. ATP:1-Phosphatidyl-1D-myo-inositol 4-phosphotransferase (2.7.1.67)
   ATP(4-) + 1-phosphatidyl-1D-myo-inositol(1-) → ADP(3-) + H+ + 1-phosphatidyl-1D-myo-inositol 4-phosphate(3-)  (cytosol)
   Genes: NP_013408.1
   KEGG R03361

9. ATP:1-phosphatidyl-1D-myo-inositol-4-phosphate 5-phosphotransferase (2.7.1.68)
   ATP(4-) + 1-phosphatidyl-1D-myo-inositol 4-phosphate(3-) → ADP(3-) + H+ + 1-phosphatidyl-1D-myo-inositol 4,5-bisphosphate(5-)  (cytosol)
   Genes: NP_010494.1
   KEGG R03469

10. Phosphatidyl-myo-inositol-4.5-bisphosphate 4-phosphohydrolase (3.1.3.36)
   H2O + 1-phosphatidyl-1D-myo-inositol 4,5-bisphosphate(5-) → phosphate + 1-phosphatidyl-1D-myo-inositol 4-phosphate(3-)  (cytosol)
   Genes: NP_014293.1
   KEGG R04404

11. 1-Phosphatidyl-1D-myo-inositol-4.5-bisphosphate inositoltrisphosphohydrolase (3.1.4.11)
   H2O + 1-phosphatidyl-1D-myo-inositol 4,5-bisphosphate(5-) → 1,2-diacyl-sn-glycerol + H+ + 1D-myo-inositol 1,4,5-trisphosphate(6-)  (cytosol)
   Genes: NP_015055.1
   KEGG R03435

12. D-myo-Inositol-1.4.5-trisphosphate 5-phosphohydrolase (3.1.3.56)
   H2O + 1D-myo-inositol 1,4,5-trisphosphate(6-) → 1D-myo-inositol 1,4-bisphosphate(4-) + phosphate  (cytosol)
   KEGG R03394

13. 1-Phosphatidyl-D-myo-inositol inositolphosphohydrolase (3.1.4.3|3.1.4.11|4.6.1.13)
   H2O + 1-phosphatidyl-1D-myo-inositol(1-) → 1,2-diacyl-sn-glycerol + H+ + 1D-myo-inositol 1-phosphate  (cytosol)
   Genes: NP_015055.1
   KEGG R03332

14. 1D-myo-inositol 1-phosphate phosphohydrolase (3.1.3.25)
   H2O + 1D-myo-inositol 1-phosphate → myo-Inositol + phosphate  (cytosol)
   Genes: NP_010573.3 or NP_011912.1
   KEGG R01185